Vitamin B6 metabolism in an organism or community that the file does not name
Subsystem of Automatically generated from KEGG database (eljungqvist/eciGEL), a genome-scale metabolic model of an organism or community that the file does not name. It holds 9 reactions and 7 genes.

reaction | equation | compartment | EC | gene rule | PMID
D-erythrose 4-phosphate:NAD+ oxidoreductase | H2O + NAD+ + D-Erythrose 4-phosphate + 0.813123 prot_AKU26025.1 → NADH + 2 H+ + 4-Phospho-D-erythronate | cytosol | 1.2.1.72 | IB49_05520 | -
D-ribulose 5-phosphate,D-glyceraldehyde 3-phosphate pyridoxal 5'-phosphate-lyase | L-Glutamine + D-Glyceraldehyde 3-phosphate + D-Ribulose 5-phosphate + 0.0320536 prot_AKU26761.1 → 3 H2O + Orthophosphate + Pyridoxal phosphate + L-Glutamate + H+ | cytosol | 4.3.3.6 | IB49_10225 | -
O-Phospho-4-hydroxy-L-threonine:2-oxoglutarate aminotransferase (reversible) | L-Glutamate + 2-Oxo-3-hydroxy-4-phosphobutanoate + 0.659812 prot_AKU27248.1 → 2-Oxoglutarate + O-Phospho-4-hydroxy-L-threonine | cytosol | 2.6.1.52 | IB49_13520 | -
O-Phospho-4-hydroxy-L-threonine:2-oxoglutarate aminotransferase | 2-Oxoglutarate + O-Phospho-4-hydroxy-L-threonine + 1.42311 prot_AKU27248.1 → L-Glutamate + 2-Oxo-3-hydroxy-4-phosphobutanoate | cytosol | 2.6.1.52 | IB49_13520 | -
O-Phospho-4-hydroxy-L-threonine phospho-lyase (adding water) | H2O + O-Phospho-4-hydroxy-L-threonine + 0.649738 prot_AKU26231.1 → Orthophosphate + 4-Hydroxy-L-threonine | cytosol | 4.2.3.1 | IB49_06915 | -
O-Phospho-4-hydroxy-L-threonine phospho-lyase (adding water) | H2O + O-Phospho-4-hydroxy-L-threonine + 0.733862 prot_AKU25290.1 → Orthophosphate + 4-Hydroxy-L-threonine | cytosol | 4.2.3.1 | IB49_00840 | -
D-ribulose 5-phosphate,D-glyceraldehyde 3-phosphate pyridoxal 5'-phosphate-lyase | L-Glutamine + D-Glyceraldehyde 3-phosphate + D-Ribulose 5-phosphate + 0.574871 prot_AKU26762.1 → 3 H2O + Orthophosphate + Pyridoxal phosphate + L-Glutamate + H+ | cytosol | 4.3.3.6 | IB49_10230 | -
Pyridoxine:NADP+ 4-oxidoreductase | NADP+ + Pyridoxine + 0.577336 prot_AKU25428.1 → NADPH + H+ + Pyridoxal | cytosol | 1.1.1.65 | IB49_01780 | -
Pyridoxine:NADP+ 4-oxidoreductase (reversible) | NADPH + H+ + Pyridoxal + 0.322216 prot_AKU25428.1 → NADP+ + Pyridoxine | cytosol | 1.1.1.65 | IB49_01780 | -